S20_minglc_871_04-11-2021 (andreas-wagner-uzh/community-assembly-2022): Tyrosine metabolism
Organism: an organism or community that the file does not name
8 reactions.
The model file names no subsystems; reactions are grouped by the subsystem or pathway that their identifiers have in BiGG, VMH, KEGG or MetaCyc, so a group may be only a fragment of its pathway.

1. rxn01826
   O2 + Homogentisate → H2O + CO2 + Gentisate aldehyde  (cytosol)

2. rxn01920
   H2O + O2 + Gentisate aldehyde → H2O2 + Gentisate  (cytosol)

3. rxn01203
   2,4-Dihydroxyhept-2-enedioate → Pyruvate + 4-Oxobutanoate  (cytosol)

4. L-Tyrosine phenol-lyase (deaminating)
   H2O + L-Tyrosine ⇌ NH3 + Pyruvate + Phenol  (cytosol)

5. 5-Carboxymethyl-2-hydroxymuconate
   5-Carboxymethyl-2-hydroxymuconate → 5-Carboxy-2-oxohept-3-enedioate  (cytosol)

6. 3-Hydroxy-L-tyrosine carboxy-lyase
   L-Dopa → CO2 + dopa  (cytosol)

7. 3,4-Dihydroxyphenylacetaldehyde:NAD+ oxidoreductase
   H2O + NAD + 34dhpac ⇌ NADH + H+ + Homoprotocatechuate  (cytosol)

8. rxn02885
   2-Oxohept-3-enedioate ⇌ 2-Hydroxyhepta-2,4-dienedioate  (cytosol)